One subsystem of 1283.980 (emmamglass/PATHGENN), a genome-scale metabolic model of Staphylococcus haemolyticus: 10 reactions and 11 genes.
The model file names no subsystems; reactions are grouped by the subsystem or pathway that their identifiers have in BiGG, VMH, KEGG or MetaCyc, so a group may be only a fragment of its pathway.
Gene identifiers with a prefix, such as shh:ShL2_00832, appear to be sequence matches in KEGG and can belong to other species.

1. Hydroxymethylpyrimidine Kinase (Phosphorylating), EC 2.7.1.49
   Toxopyrimidine + ATP ⇌ ADP + H+ + 4-Amino-5-phosphomethyl-2-methylpyrimidine  (cytosol)
   Genes: shh:ShL2_00832

2. Hydroxymethylpyrimidine Phosphokinase, EC 2.7.4.7
   4-Amino-5-phosphomethyl-2-methylpyrimidine + ATP ⇌ 4-Amino-2-methyl-5-diphosphomethylpyrimidine + ADP  (cytosol)
   Genes: shh:ShL2_00832

3. Tmp-Ppase, EC 2.5.1.3
   H+ + 4-Methyl-5--2-phosphoethyl-thiazole + 4-Amino-2-methyl-5-diphosphomethylpyrimidine ⇌ PPi + Thiamine phosphate  (cytosol)
   Genes: sha:SH0943

4. Rxnqt-4191.D, EC 3.1.3.-, 3.1.3.100, 3.1.3.2
   Thiamine phosphate + H2O → Thiamin + Phosphate + H+  (cytosol)
   Genes: shh:ShL2_00309 or psuu:Psuf_007680 or llm:llmg_1854 or sha:SH1694

5. Thiamine Pyrophosphokinase, EC 2.7.6.2
   ATP + Thiamin ⇌ AMP + TPP + H+  (cytosol)
   Genes: sha:SH1692

6. Thiamin Diphosphate Phosphohydrolase, EC 3.6.1.15
   H2O + TPP ⇌ Phosphate + H+ + Thiamine phosphate  (cytosol)
   Genes: psuu:Psuf_007680 or sha:SH1694

7. glycine oxidase, EC 1.4.3.19
   Glycine → Iminoglycine + 2 H+  (cytosol)
   Genes: sha:SH0564

8. Thiamin Hydrolase, EC 3.5.99.2
   4-Methyl-5--2-hydroxyethyl-thiazole + Toxopyrimidine → H2O + Thiamin  (cytosol)
   Genes: sha:SH0940

9. Hydroxyethylthiazole Kinase, EC 2.7.1.50
   ATP + 4-Methyl-5--2-hydroxyethyl-thiazole ⇌ 4-Methyl-5--2-phosphoethyl-thiazole + ADP + H+  (cytosol)
   Genes: sha:SH0942

10. 2-(2-carboxy-4-methylthiazol-5-yl)ethyl phosphate isomerase, EC 5.3.99.10
   (2R,5Z)-4-methyl-5-[2-(phosphonatooxy)ethylidene]-2,5-dihydro-1,3-thiazole-2-carboxylate → 2-(2-Carboxy-4-methylthiazol-5-yl)ethyl phosphate  (cytosol)
   Genes: sha:SH0565

Subsystem: Thiamine metabolism